Alanine, aspartate and glutamate metabolism in Saccharomyces cerevisiae S288C
Subsystem of The Consensus Genome-Scale Metabolic Model of Yeast (hongzhonglu/digital_cell_course), a genome-scale metabolic model of Saccharomyces cerevisiae S288C. It holds 12 reactions and 13 genes.

1. 1-pyrroline-5-carboxylate dehydrogenase, EC 1.2.1.88
   1-pyrroline-5-carboxylate + 2 H2O + NAD → H+ + L-glutamate + NADH  (mitochondrion)
   Genes: PUT2 [YHR037W]
   Evidence: PMID 387737
   Note: rxnDirection curated (PR #227)

2. L-alanine transaminase, EC 2.6.1.2
   2-oxoglutarate + L-alanine ⇌ L-glutamate + pyruvate  (mitochondrion)
   Genes: ALT1 [YLR089C]

3. aspartate transaminase, EC 2.6.1.1
   2-oxoglutarate + L-aspartate ⇌ L-glutamate + oxaloacetate  (peroxisome)
   Genes: AAT2 [YLR027C]
   Evidence: PMID 9288922

4. 4-aminobutyrate transaminase, EC 2.6.1.19
   2-oxoglutarate + gamma-aminobutyrate → L-glutamate + succinic semialdehyde  (cytoplasm)
   Genes: UGA1 [YGR019W]
   Evidence: PMID 10590462

5. aspartate transaminase, EC 2.6.1.1
   2-oxoglutarate + L-aspartate ⇌ L-glutamate + oxaloacetate  (cytoplasm)
   Genes: AAT2 [YLR027C]
   Evidence: PMID 1859361

6. glutamate dehydrogenase (NAD), EC 1.4.1.2
   H2O + L-glutamate + NAD → 2-oxoglutarate + ammonium + H+ + NADH  (cytoplasm)
   Genes: GDH2 [YDL215C]
   Evidence: PMID 14554197

7. glutamate dehydrogenase (NADP), EC 1.4.1.4
   2-oxoglutarate + ammonium + H+ + NADPH → H2O + L-glutamate + NADP(+)  (cytoplasm)
   Genes: GDH3 [YAL062W] or GDH1 [YOR375C]

8. glutamine synthetase, EC 6.3.1.2
   ammonium + ATP + L-glutamate → ADP + H+ + L-glutamine + phosphate  (cytoplasm)
   Genes: GLN1 [YPR035W]
   Evidence: PMID 9611819

9. asparagine synthase (glutamine-hydrolysing), EC 6.3.5.4
   ATP + H2O + L-aspartate + L-glutamine → AMP + diphosphate + H+ + L-asparagine + L-glutamate  (cytoplasm)
   Genes: ASN2 [YGR124W] or ASN1 [YPR145W]
   Evidence: PMID 9881155

10. L-asparaginase, EC 3.5.1.1
   H2O + L-asparagine → ammonium + L-aspartate  (cytoplasm)
   Genes: ASP1 [YDR321W]
   Evidence: PMID 8026756

11. glutamate synthase (NADH2), EC 1.4.1.14
   2-oxoglutarate + H+ + L-glutamine + NADH → 2 L-glutamate + NAD  (cytoplasm)
   Genes: GLT1 [YDL171C]
   Evidence: PMID 9657994

12. succinate-semialdehyde dehydrogenase (NADP), EC 1.2.1.16
   H2O + NADP(+) + succinic semialdehyde → 2 H+ + NADPH + succinate  (cytoplasm)
   Genes: UGA2 [YBR006W]
   Evidence: PMID 11031268

Genes: PUT2, UGA1, ASN2, ASN1, AAT2, GDH2, GDH3, GDH1, GLT1, GLN1, ALT1, ASP1, UGA2